Pathway: Galactose metabolism - Cupriavidus sp. ISTL7
KEGG pathway cupr00052
Organism: Cupriavidus sp. ISTL7 (Prokaryotes > Bacteria > Betaproteobacteria > Cupriavidus)
The steps and any description are KEGG's general ones. This genome's genes are matched to them by orthology.
Only part of this genome's gene assignments is listed here.
Class: Metabolism > Carbohydrate metabolism

## Reactions
  D-Glucose 1-phosphate <=> UDP-glucose. UTP + D-Glucose 1-phosphate <=> Diphosphate + UDP-glucose (R00289, EC 2.7.7.9). Catalysed by UTP--glucose-1-phosphate uridylyltransferase: galU (IC580_10365).
  D-Glucose 1-phosphate <=> alpha-D-Glucose 6-phosphate (R00959, EC 5.4.2.2). Catalysed by phosphomannomutase / phosphoglucomutase: IC580_02780.
